A KEGG organism pathway
Organism: Francisella tularensis subsp. tularensis WY96-3418 (Prokaryotes > Bacteria > other Gammaproteobacteria > Francisella)
Projected from a reference pathway through KEGG orthologs, so not all of it need apply to this organism.

[Reaction sequence 1 (genes listed for only part of it)]
1. UDP-N-acetyl-alpha-D-glucosamine => UDP-3-O-(3-hydroxytetradecanoyl)-N-acetylglucosamine. (3R)-3-Hydroxytetradecanoyl-[acyl-carrier protein] + UDP-N-acetyl-alpha-D-glucosamine <=> Acyl-carrier protein + UDP-3-O-(3-hydroxytetradecanoyl)-N-acetylglucosamine (R04567, EC 2.3.1.129). Catalysed by UDP-N-acetylglucosamine acyltransferase: lpxA (FTW_0357).
2. UDP-3-O-(3-hydroxytetradecanoyl)-N-acetylglucosamine => UDP-3-O-(3-hydroxytetradecanoyl)-D-glucosamine. UDP-3-O-(3-hydroxytetradecanoyl)-N-acetylglucosamine + H2O <=> UDP-3-O-(3-hydroxytetradecanoyl)-D-glucosamine + Acetate (R04587, EC 3.5.1.108). Catalysed by UDP-3-O-[3-hydroxymyristoyl] N-acetylglucosamine deacetylase: lpxC (FTW_1902).
3. UDP-3-O-(3-hydroxytetradecanoyl)-D-glucosamine => UDP-2,3-bis(3-hydroxytetradecanoyl)glucosamine. UDP-3-O-(3-hydroxytetradecanoyl)-D-glucosamine + (3R)-3-Hydroxytetradecanoyl-[acyl-carrier protein] <=> UDP-2,3-bis(3-hydroxytetradecanoyl)glucosamine + Acyl-carrier protein (R04550, EC 2.3.1.191). Catalysed by UDP-3-O-[3-hydroxymyristoyl] glucosamine N-acyltransferase: lpxD1 (FTW_0355), lpxD2 (FTW_1800).
4. UDP-2,3-bis(3-hydroxytetradecanoyl)glucosamine => Lipid X. UDP-2,3-bis(3-hydroxytetradecanoyl)glucosamine + H2O <=> UMP + Lipid X (R04549, EC 3.6.1.54). Catalysed by UDP-2,3-diacylglucosamine hydrolase: lpxH (FTW_1637).
5. UDP-2,3-bis(3-hydroxytetradecanoyl)glucosamine + Lipid X => Lipid A disaccharide. UDP-2,3-bis(3-hydroxytetradecanoyl)glucosamine + Lipid X <=> UDP + Lipid A disaccharide (R04606, EC 2.4.1.182). Catalysed by lipid-A-disaccharide synthase: lpxB (FTW_0358).
6. Lipid A disaccharide => 2,3,2'3'-Tetrakis(3-hydroxytetradecanoyl)-D-glucosaminyl-1,6-beta-D-glucosamine 1,4'-bisphosphate. ATP + Lipid A disaccharide <=> ADP + 2,3,2'3'-Tetrakis(3-hydroxytetradecanoyl)-D-glucosaminyl-1,6-beta-D-glucosamine 1,4'-bisphosphate (R04657, EC 2.7.1.130). Catalysed by tetraacyldisaccharide 4'-kinase: lpxK (FTW_0195).
7. 2,3,2'3'-Tetrakis(3-hydroxytetradecanoyl)-D-glucosaminyl-1,6-beta-D-glucosamine 1,4'-bisphosphate => 3-Deoxy-D-manno-octulosonyl-lipid IV(A). 2,3,2'3'-Tetrakis(3-hydroxytetradecanoyl)-D-glucosaminyl-1,6-beta-D-glucosamine 1,4'-bisphosphate + CMP-3-deoxy-D-manno-octulosonate <=> 3-Deoxy-D-manno-octulosonyl-lipid IV(A) + CMP (R04658, EC 2.4.99.12). Catalysed by 3-deoxy-D-manno-octulosonic-acid transferase: FTW_0366.
8. 3-Deoxy-D-manno-octulosonyl-lipid IV(A) => KDO2-lipid IVA. 3-Deoxy-D-manno-octulosonyl-lipid IV(A) + CMP-3-deoxy-D-manno-octulosonate <=> KDO2-lipid IVA + CMP (R05074, EC 2.4.99.13). Catalysed by 3-deoxy-D-manno-octulosonic-acid transferase: FTW_0366.
9. KDO2-lipid IVA => Lauroyl-KDO2-lipid IV(A). Dodecanoyl-[acyl-carrier protein] + KDO2-lipid IVA <=> Lauroyl-KDO2-lipid IV(A) + Acyl-carrier protein (R05146, EC 2.3.1.241). Catalysed by Kdo2-lipid IVA lauroyltransferase/acyltransferase: FTW_1858, FTW_1857.
10. Lauroyl-KDO2-lipid IV(A) => KDO2-lipid A. Reaction R05075. No gene is listed for this step.

[Further reactions]
D-Arabinose 5-phosphate => 3-Deoxy-D-manno-octulosonate 8-phosphate. 3-Deoxy-D-manno-octulosonate 8-phosphate + Orthophosphate <=> Phosphoenolpyruvate + D-Arabinose 5-phosphate + H2O (R03254, EC 2.5.1.55). Catalysed by 2-dehydro-3-deoxyphosphooctonate aldolase (KDO 8-P synthase): kdsA (FTW_1542).
3-Deoxy-D-manno-octulosonate 8-phosphate => 3-Deoxy-D-manno-octulosonate. 3-Deoxy-D-manno-octulosonate 8-phosphate + H2O <=> 3-Deoxy-D-manno-octulosonate + Orthophosphate (R03350, EC 3.1.3.45). Catalysed by 3-deoxy-D-manno-octulosonate 8-phosphate phosphatase (KDO 8-P phosphatase): FTW_0934.
3-Deoxy-D-manno-octulosonate => CMP-3-deoxy-D-manno-octulosonate. CTP + 3-Deoxy-D-manno-octulosonate <=> Diphosphate + CMP-3-deoxy-D-manno-octulosonate (R03351, EC 2.7.7.38). Catalysed by 3-deoxy-manno-octulosonate cytidylyltransferase (CMP-KDO synthetase): kdsB (FTW_0620).
Sedoheptulose 7-phosphate <=> D-glycero-beta-D-manno-Heptose 7-phosphate (R05645, EC 5.3.1.28). Catalysed by D-sedoheptulose 7-phosphate isomerase: gmhA (FTW_1936).
Sedoheptulose 7-phosphate <=> D-glycero-alpha-D-manno-Heptose 7-phosphate (R09769, EC 5.3.1.28). Catalysed by D-sedoheptulose 7-phosphate isomerase: gmhA.
Octadecanoyl-[acyl-carrier protein] + H. pylori KDO2-lipid IVA <=> Stearoyl-KDO2-lipid IVA + Acyl-carrier protein (R12193, EC 2.3.1.-). Catalysed by Kdo2-lipid IVA lauroyltransferase/acyltransferase: FTW_1858, FTW_1857.
D-Arabinose 5-phosphate <=> D-Ribulose 5-phosphate (R01530, EC 5.3.1.13). Catalysed by arabinose-5-phosphate isomerase: FTW_0585.
3-Deoxy-D-manno-octulosonyl-lipid IV(A) + CMP-3-deoxy-D-manno-octulosonate <=> Di[3-deoxy-D-manno-octulosonyl]-lipid IV(A) + CMP (R06285, EC 2.4.99.13). Catalysed by 3-deoxy-D-manno-octulosonic-acid transferase: FTW_0366.

Name of this pathway: Lipopolysaccharide biosynthesis - Francisella tularensis subsp. tularensis WY96-3418
KEGG pathway ftw00540
Class: Metabolism > Glycan biosynthesis and metabolism
